Streptococcus_criceti_MAG_02_testmultiplegenomes (TheMEMOLab/SalmonMicrobialGenomeAtlas_SMGA): Glutathione metabolism
Organism: Streptococcus criceti
3 reactions and 2 genes.
The model file names no subsystems; reactions are grouped by the subsystem or pathway that their identifiers have in BiGG, VMH, KEGG or MetaCyc, so a group may be only a fragment of its pathway.

1. glutathione gamma glutamylaminopeptidase (R_rxn00350), EC 2.3.2.2, 3.4.19.13
   L-Glutamate + Cys Gly => H2O + Reduced glutathione  (cytosol)
   Genes: unknown gene

2. glutathione NADP plus oxidoreductase (R_rxn00086), EC 1.6.4.2, 1.8.1.7
   NADP+ + 2 Reduced glutathione <=> H+ + NADPH + Oxidized glutathione  (cytosol)
   Genes: Streptococcus_criceti_MAG_02__testmultiplegenomes.RAST.CDS.2439

3. L cysteinylglycine dipeptidase (R_rxn00650), EC 3.4.11.1, 3.4.11.2, 3.4.11.23
   H2O + Cys Gly <=> Glycine + L-Cysteine  (cytosol)
   Genes: Streptococcus_criceti_MAG_02__testmultiplegenomes.RAST.CDS.3334